One subsystem of P1_F7 (Mvgnu/glyclact), a genome-scale metabolic model of an organism or community that the file does not name: 3 reactions and 10 genes.
The model file names no subsystems; reactions are grouped by the subsystem or pathway that their identifiers have in BiGG, VMH, KEGG or MetaCyc, so a group may be only a fragment of its pathway.

1. Potassium transport out via proton antiport
   H+ [extracellular space] + Potassium [cytosol] → H+ [cytosol] + Potassium [extracellular space]
   Genes: GPOEDKCD_02615 or GPOEDKCD_02616 or GPOEDKCD_02618 or GPOEDKCD_02619 or GPOEDKCD_02620 or GPOEDKCD_02621

2. Nitrite transport, extracellular
   Nitrite [cytosol] ⇌ Nitrite [extracellular space]
   Genes: GPOEDKCD_00226

3. Cation Diffusion Facilitator (Cdf) Tcdb:2.A.4.2.3
   Zinc [extracellular space] → Zinc [cytosol]
   Genes: GPOEDKCD_01553 or GPOEDKCD_02993 or GPOEDKCD_03054

Genes: GPOEDKCD_02615, GPOEDKCD_02616, GPOEDKCD_02618, GPOEDKCD_02619, GPOEDKCD_02620, GPOEDKCD_02621, GPOEDKCD_00226, GPOEDKCD_01553, GPOEDKCD_02993, GPOEDKCD_03054

Subsystem: Channel-type facilitator